Listeria_grayi_DSM_20601 (opencobra/cobratoolbox): Pyrimidine catabolism
Organism: Listeria grayi DSM 20601
8 reactions and 8 genes.

- H+ + H2O + cytosine -> Ammonium + uracil in the cytosol. Cytosine deaminase (EC 3.5.4.1), encoded by 525367.9.peg.1377 and 525367.9.peg.1379 and 525367.9.peg.1380 and 525367.9.peg.1381.
- phosphate + Uridine <-> uracil + alpha-D-Ribose 1-phosphate in the cytosol. pyrimidine-nucleoside phosphorylase (uracil) (EC 2.4.2.2, 2.4.2.3), encoded by 525367.9.peg.1424.
- cytosine + alpha-D-Ribose 1-phosphate <-> phosphate + Cytidine in the cytosol. pyrimidine nucleoside phosphorylase cytosine, encoded by 525367.9.peg.1424.
- H+ + H2O + Cytidine -> Ammonium + Uridine in the cytosol. cytidine deaminase (EC 3.5.4.5), encoded by 525367.9.peg.1425.
- H+ + H2O + dCMP <-> Ammonium + dUMP in the cytosol. dCMP deaminase (EC 3.5.4.12), encoded by 525367.9.peg.420.
- H+ + H2O + Deoxycytidine -> Ammonium + Deoxyuridine in the cytosol. deoxycytidine deaminase (EC 3.5.4.5), encoded by 525367.9.peg.1425.
- H2O + dUTP -> H+ + Diphosphate + dUMP in the cytosol. dUTP diphosphatase (EC 3.6.1.-, 3.6.1.23, 3.6.1.9), encoded by 525367.9.peg.2393.
- H+ + H2O + 5-Methylcytosine -> Ammonium + Thymine in the cytosol. 5-Methylcytosine aminohydrolase, encoded by 525367.9.peg.1377 and 525367.9.peg.1379 and 525367.9.peg.1380 and 525367.9.peg.1381.

Genes: 525367.9.peg.1377, 525367.9.peg.1379, 525367.9.peg.1380, 525367.9.peg.1381, 525367.9.peg.1425, 525367.9.peg.420, 525367.9.peg.2393, 525367.9.peg.1424